One subsystem of tyr_ana (SBRG/MetPath), a genome-scale metabolic model of Escherichia coli str. K-12 substr. MG1655: 9 reactions and 8 genes.

1. Aminoacetone:oxygen oxidoreductase(deaminating)(flavin-containing), EC 1.4.3.21, 1.4.3.4, 1.4.3.6
   Aminoacetone + H2O + O2 → Hydrogen peroxide + Methylglyoxal + Ammonium  (cytosol)

2. Aldose reductase (methylglyoxal), EC 1.1.1, 1.1.1.-
   H+ + Methylglyoxal + NADPH → Acetol + NADP+  (cytosol)
   Genes: dkgA or dkgB or yeaE or gpr

3. Glyoxalase III, EC 4.2.1.130
   H2O + Methylglyoxal → H+ + D-Lactate  (cytosol)

4. D-Lactaldehyde:NAD+ 1-oxidoreductase, EC 1.1.1.78, 1.1.1.79
   H+ + Methylglyoxal + NADH → D-Lactaldehyde + NAD+  (cytosol)
   Genes: gldA

5. Lacaldehyde reductase (R-propane-1,2-diol forming), EC 1.1.1.77
   H+ + D-Lactaldehyde + NADH ⇌ (R)-Propane-1,2-diol + NAD+  (cytosol)

6. L-Lactaldehyde:NADP+ 1-oxidoreductase, EC 1.1.1.283, 1.2.1.49
   H+ + Methylglyoxal + NADPH → L-Lactaldehyde + NADP+  (cytosol)

7. Lactoylglutathione lyase, EC 4.4.1.5
   Reduced glutathione + Methylglyoxal → (R)-S-Lactoylglutathione  (cytosol)
   Genes: gloA

8. Hydroxyacylglutathione hydrolase, EC 3.1.2.6
   H2O + (R)-S-Lactoylglutathione → Reduced glutathione + H+ + D-Lactate  (cytosol)
   Genes: gloB

9. Methylglyoxal synthase, EC 4.2.3.3
   Dihydroxyacetone phosphate → Methylglyoxal + Phosphate  (cytosol)
   Genes: mgsA

Subsystem: Methylglyoxal Metabolism